One subsystem of Glutamicibacter_sp_S1_bc1_testmultiplegenomes (TheMEMOLab/SalmonMicrobialGenomeAtlas_SMGA), a genome-scale metabolic model of an organism or community that the file does not name: 4 reactions and 7 genes.

reaction | equation | compartment | EC | gene rule | PMID
(5-Glutamyl)-peptide:amino-acid 5-glutamyltransferase | L-3-Cyanoalanine + L-glutamate + H+ <-> gamma-Glutamyl-beta-cyanoalanine + H2O | cytosol | - | Glutamicibacter_sp._S1_bc1__testmultiplegenomes.RAST.CDS.2259 | -
(5-Glutamyl)-peptide:amino-acid 5-glutamyltransferase | L-3-Cyanoalanine + L-glutamate + 2 H+ -> gamma-Glutamyl-3-aminopropiononitrile + CO2 + H2O | cytosol | - | Glutamicibacter_sp._S1_bc1__testmultiplegenomes.RAST.CDS.2259 | -
Alanyl Aminopeptidase (Cys-Gly) | L-cysteinylglycine + H2O -> L-cysteine + Glycine | cytosol | 3.4.11.1, 3.4.11.2, 3.4.11.23 | (Glutamicibacter_sp._S1_bc1__testmultiplegenomes.RAST.CDS.505 or Glutamicibacter_sp._S1_bc1__testmultiplegenomes.RAST.CDS.2914 or Glutamicibacter_sp._S1_bc1__testmultiplegenomes.RAST.CDS.758) or (Glutamicibacter_sp._S1_bc1__testmultiplegenomes.RAST.CDS.309 or Glutamicibacter_sp._S1_bc1__testmultiplegenomes.RAST.CDS.3738) or Glutamicibacter_sp._S1_bc1__testmultiplegenomes.RAST.CDS.487 | -
Gamma-glutamyltransferase | L-cysteinylglycine + L-glutamate -> Reduced glutathione + H2O | cytosol | - | Glutamicibacter_sp._S1_bc1__testmultiplegenomes.RAST.CDS.2259 | -

Subsystem: Glutathione metabolism